Intracellular demand in Pseudomonas aeruginosa PAO1
Subsystem of Integrated_model_2008_MOPS_glycerol_lb1000_GPR_C0063_bio037 (medeirosfilho1/Integration-paeruginosa), a genome-scale metabolic model of Pseudomonas aeruginosa PAO1. It holds 4 reactions.
The model file names no subsystems; reactions are grouped by the subsystem or pathway that their identifiers have in BiGG, VMH, KEGG or MetaCyc, so a group may be only a fragment of its pathway.

Boundary reactions, cytosol, closed by default: Potassium; Menaquinone 8; Thiamine diphosphate.

Boundary reactions, cytosol, leaves the system: Trehalose.